AGORA2 Veillonella montpellierensis DSM 17217: CoA synthesis
Organism: Veillonella montpellierensis DSM 17217
10 reactions and 8 genes.

reaction | equation | compartment | EC | gene rule | PMID
ACPS1: acyl-carrier protein synthase | apoprotein + CoA -> acyl carrier protein + H+ + adenosine 3,5-bismonophosphate(4-) | cytosol | 2.7.8.7 | K357_RS0101270 | -
MOHMT: 3-methyl-2-oxobutanoate hydroxymethyltransferase | 3-methyl-2-oxobutanoate + H2O + 5,10-Methylenetetrahydrofolate -> 2-Dehydropantoate + 5,6,7,8-Tetrahydrofolate | cytosol | 2.1.2.11 | K357_RS0104980 | -
DPRr: 2 dehydropantoate 2 reductase | 2-Dehydropantoate + H+ + NADPH <-> NADP+ + (R)-Pantoate | cytosol | 1.1.1.169 | K357_RS0108015 | -
PANTS: pantothenate synthase | beta-alanine + ATP + (R)-Pantoate -> AMP + H+ + (R)-Pantothenate + Diphosphate | cytosol | 6.3.2.1 | K357_RS0108250 | -
PNTK: Pantothenate Kinase | ATP + (R)-Pantothenate -> D-4-Phosphopantothenate + ADP + H+ | cytosol | 2.7.1.33 | K357_RS0107520 | -
PPNCL3: Phosphopantothenate-Cysteine Ligase | D-4-Phosphopantothenate + ATP + L-cysteine -> N-((R)-4-Phosphopantothenoyl)-L-cysteine + AMP + H+ + Diphosphate | cytosol | 6.3.2.-, 6.3.2.5 | K357_RS0103450 | -
PPCDC: Phosphopantothenoylcysteine Decarboxylase | N-((R)-4-Phosphopantothenoyl)-L-cysteine + H+ -> CO2 + Pantetheine 4-phosphate | cytosol | 4.1.1.36 | K357_RS0103450 and K357_RS0103450 | -
PTPAT: Phosphopantetheine Adenylyltransferase (Ec 2.7.7.3) | ATP + H+ + Pantetheine 4-phosphate -> Dephospho-CoA + Diphosphate | cytosol | - | K357_RS0103415 | -
DPCOAK: Dephospho Coenzyme A Kinase | ATP + Dephospho-CoA -> ADP + CoA + H+ | cytosol | 2.7.1.24 | K357_RS0100500 | -
r0671: (R)-4-Phosphopantothenate:L-Cysteine Ligase Ec:6.3.2.5 | D-4-Phosphopantothenate + CTP + L-cysteine -> N-((R)-4-Phosphopantothenoyl)-L-cysteine + CMP + H+ + Diphosphate | cytosol | 6.3.2.5 | K357_RS0103450 | -